Glycerophospholipid metabolism in Beutenbergia cavernae DSM 12333
Subsystem of KBase model GCF_000023105.1, a genome-scale metabolic model of Beutenbergia cavernae DSM 12333. It holds 73 reactions and 21 genes.
The model file names no subsystems; reactions are grouped by the subsystem or pathway that their identifiers have in BiGG, VMH, KEGG or MetaCyc, so a group may be only a fragment of its pathway.

1. Lysophospholipase L1 (2-acylglycerophosphoethanolamine, n-C16:1) (periplasm), EC 3.1.1.5
   H2O + 1-Acyl-sn-glycero-3-phosphoethanolamine hexadec-9-enoyl <=> H+ + Glycerophosphoethanolamine + hexadecenoate  (cytosol)
   Genes: BCAV_RS02355 and BCAV_RS03470

2. Lysophospholipase L2 (2-acylglycerophosphoethanolamine, n-C12:0), EC 3.1.1.5
   H2O + 2-Acyl-sn-glycero-3-phosphoethanolamine dodecanoyl <=> H+ + Glycerophosphoethanolamine + ddca  (cytosol)
   Genes: BCAV_RS02355 and BCAV_RS03470

3. Lysophospholipase L1 (2-acylglycerophosphoethanolamine, n-C18:1) (periplasm), EC 3.1.1.5
   H2O + L-2-Lysophosphatidylethanolamine <=> H+ + Glycerophosphoethanolamine + octadecenoate  (cytosol)
   Genes: BCAV_RS02355 and BCAV_RS03470

4. Lysophospholipase L2 (2-acylglycerophosphoethanolamine, n-C16:0), EC 3.1.1.5
   H2O + 2-Acyl-sn-glycero-3-phosphoethanolamine (n-C16:0) <=> H+ + Palmitate + Glycerophosphoethanolamine  (cytosol)
   Genes: BCAV_RS02355 and BCAV_RS03470

5. Lysophospholipase L1 (2-acylglycerophosphotidate, n-C16:0) (periplasm), EC 3.1.1.5
   H2O + 1-hexadecanoyl-sn-glycerol 3-phosphate <=> 2 H+ + Glycerol-3-phosphate + Palmitate  (cytosol)
   Genes: BCAV_RS02355 and BCAV_RS03470

6. Lysophospholipase L2 (2-acylglycerophosphotidate, n-C12:0), EC 3.1.1.5
   H2O + 2-dodecanoyl-sn-glycerol 3-phosphate <=> 2 H+ + Glycerol-3-phosphate + ddca  (cytosol)
   Genes: BCAV_RS02355 and BCAV_RS03470

7. Lysophospholipase L1 (2-acylglycerophosphotidate, n-C12:0) (periplasm), EC 3.1.1.5
   H2O + 1-dodecanoyl-sn-glycerol 3-phosphate <=> H+ + Glycerol-3-phosphate + ddca  (cytosol)
   Genes: BCAV_RS02355 and BCAV_RS03470

8. Lysophospholipase L2 (2-acylglycerophosphotidate, n-C18:1), EC 3.1.1.5
   H2O + 2-octadec-11-enoyl-sn-glycerol 3-phosphate <=> 2 H+ + Glycerol-3-phosphate + octadecenoate  (cytosol)
   Genes: BCAV_RS02355 and BCAV_RS03470

9. Lysophospholipase L1 (2-acylglycerophosphotidate, n-C18:1) (periplasm), EC 3.1.1.5
   H2O + 1-octadec-11-enoyl-sn-glycerol 3-phosphate <=> 2 H+ + Glycerol-3-phosphate + octadecenoate  (cytosol)
   Genes: BCAV_RS02355 and BCAV_RS03470

10. sn-Glycerol-3-phosphate:NADP+ 2-oxidoreductase, EC 1.1.1.94
   NADP + Glycerol-3-phosphate <=> NADPH + H+ + Glycerone-phosphate  (cytosol)
   Genes: BCAV_RS08005

11. sn-Glycerol-3-phosphate:NAD+ 2-oxidoreductase, EC 1.1.1.8, 1.1.1.94
   NAD + Glycerol-3-phosphate <=> NADH + H+ + Glycerone-phosphate  (cytosol)
   Genes: BCAV_RS08005

12. Phosphatidylglycerol synthase (n-C16:0), EC 2.7.8.5
   Glycerol-3-phosphate + CDP-1,2-dihexadecanoylglycerol <=> CMP + Phosphatidylglycerophosphate dihexadecanoyl  (cytosol)
   Genes: BCAV_RS12370 and BCAV_RS10005 and BCAV_RS11560 and BCAV_RS10615

13. Phosphatidylglycerol synthase (n-C18:1), EC 2.7.8.5
   Glycerol-3-phosphate + CDP-1,2-dioctadec-11-enoylglycerol <=> CMP + Phosphatidylglycerophosphate dioctadec-11-enoyl  (cytosol)
   Genes: BCAV_RS12370 and BCAV_RS10005 and BCAV_RS11560 and BCAV_RS10615

14. Lysophospholipase L2 (2-acylglycerophosphotidate, n-C18:0), EC 3.1.1.5
   H2O + 2-octadecanoyl-sn-glycerol 3-phosphate <=> 2 H+ + Glycerol-3-phosphate + ocdca  (cytosol)
   Genes: BCAV_RS02355 and BCAV_RS03470

15. Lysophospholipase L1 (2-acylglycerophosphotidate, n-C18:0) (periplasm), EC 3.1.1.5
   H2O + 1-octadecanoyl-sn-glycerol 3-phosphate <=> H+ + Glycerol-3-phosphate + ocdca  (cytosol)
   Genes: BCAV_RS02355 and BCAV_RS03470

16. Lysophospholipase L2 (2-acylglycerophosphotidate, n-C16:1), EC 3.1.1.5
   H2O + 2-hexadec-9-enoyl-sn-glycerol 3-phosphate <=> 2 H+ + Glycerol-3-phosphate + hexadecenoate  (cytosol)
   Genes: BCAV_RS02355 and BCAV_RS03470

17. Phosphatidylglycerol synthase (n-C18:0), EC 2.7.8.5
   Glycerol-3-phosphate + CDP-1,2-dioctadecanoylglycerol <=> CMP + Phosphatidylglycerophosphate dioctadecanoyl  (cytosol)
   Genes: BCAV_RS12370 and BCAV_RS10005 and BCAV_RS11560 and BCAV_RS10615

18. phosphatidylglycerol phosphate phosphatase (n-C18:0), EC 3.1.3.27
   H2O + Phosphatidylglycerophosphate dioctadecanoyl => Phosphate + H+ + Phosphatidylglycerol dioctadecanoyl  (cytosol)

19. Lysophospholipase L2 (2-acylglycerophosphotidate, n-C16:0), EC 3.1.1.5
   H2O + 2-hexadecanoyl-sn-glycerol 3-phosphate <=> 2 H+ + Glycerol-3-phosphate + Palmitate  (cytosol)
   Genes: BCAV_RS02355 and BCAV_RS03470

20. Phosphatidylglycerol synthase (n-C14:1), EC 2.7.8.5
   Glycerol-3-phosphate + CDP-1,2-ditetradec-7-enoylglycerol <=> CMP + Phosphatidylglycerophosphate ditetradec-7-enoyl  (cytosol)
   Genes: BCAV_RS12370 and BCAV_RS10005 and BCAV_RS10615 and BCAV_RS11560

21. sn-Glycero-3-phosphoethanolamine glycerophosphohydrolase, EC 3.1.4.2, 3.1.4.46
   H2O + Glycerophosphoethanolamine <=> H+ + Glycerol-3-phosphate + Aminoethanol  (cytosol)
   Genes: BCAV_RS14325 and BCAV_RS04490 and BCAV_RS13365 and BCAV_RS07595 and BCAV_RS06130 and BCAV_RS13845 and BCAV_RS20375 and BCAV_RS08230 and BCAV_RS03440

22. CTP:sn-glycerol-3-phosphate cytidylyltransferase, EC 2.7.7.39
   CTP + Glycerol-3-phosphate <=> PPi + CDPglycerol  (cytosol)
   Genes: BCAV_RS04995

23. Lysophospholipase L2 (2-acylglycerophosphotidate, n-C14:0), EC 3.1.1.5
   H2O + 2-tetradecanoyl-sn-glycerol 3-phosphate <=> 2 H+ + Glycerol-3-phosphate + Myristic acid  (cytosol)
   Genes: BCAV_RS02355 and BCAV_RS03470

24. Phosphatidylglycerol synthase (n-C14:0), EC 2.7.8.5
   Glycerol-3-phosphate + CDP-1,2-ditetradecanoylglycerol <=> CMP + Phosphatidylglycerophosphate ditetradecanoyl  (cytosol)
   Genes: BCAV_RS12370 and BCAV_RS10005 and BCAV_RS11560 and BCAV_RS10615

25. Lysophospholipase L1 (2-acylglycerophosphotidate, n-C16:1) (periplasm), EC 3.1.1.5
   H2O + 1-hexadec-9-enoyl-sn-glycerol 3-phosphate <=> 2 H+ + Glycerol-3-phosphate + hexadecenoate  (cytosol)
   Genes: BCAV_RS02355 and BCAV_RS03470

26. Lysophospholipase L1 (2-acylglycerophosphotidate, n-C14:0) (periplasm), EC 3.1.1.5
   H2O + 1-tetradecanoyl-sn-glycerol 3-phosphate <=> H+ + Glycerol-3-phosphate + Myristic acid  (cytosol)
   Genes: BCAV_RS02355 and BCAV_RS03470

27. Phosphatidylglycerol synthase (n-C12:0), EC 2.7.8.5
   Glycerol-3-phosphate + CDP-1,2-didodecanoylglycerol <=> CMP + Phosphatidylglycerophosphate didodecanoyl  (cytosol)
   Genes: BCAV_RS12370 and BCAV_RS10005 and BCAV_RS10615 and BCAV_RS11560

28. Phosphatidylglycerol synthase (n-C16:1), EC 2.7.8.5
   Glycerol-3-phosphate + CDP-1,2-dihexadec-9-enoylglycerol <=> CMP + Phosphatidylglycerophosphate dihexadec-9-enoyl  (cytosol)
   Genes: BCAV_RS12370 and BCAV_RS10005 and BCAV_RS11560 and BCAV_RS10615

29. Lysophospholipase L2 (2-acylglycerophosphoethanolamine, n-C14:0), EC 3.1.1.5
   H2O + 2-Acyl-sn-glycero-3-phosphoethanolamine tetradecanoyl <=> H+ + Glycerophosphoethanolamine + Myristic acid  (cytosol)
   Genes: BCAV_RS02355 and BCAV_RS03470

30. Lysophospholipase L2 (2-acylglycerophosphoethanolamine, n-C18:1), EC 3.1.1.5
   H2O + 2-Acyl-sn-glycero-3-phosphoethanolamine octadec-11-enoyl <=> H+ + Glycerophosphoethanolamine + octadecenoate  (cytosol)
   Genes: BCAV_RS02355 and BCAV_RS03470

31. Lysophospholipase L2 (2-acylglycerophosphoethanolamine, n-C18:0), EC 3.1.1.5
   H2O + 2-Acyl-sn-glycero-3-phosphoethanolamine (n-C18:0) <=> H+ + Glycerophosphoethanolamine + ocdca  (cytosol)
   Genes: BCAV_RS02355 and BCAV_RS03470

32. Lysophospholipase L1 (2-acylglycerophosphoethanolamine, n-C14:0) (periplasm), EC 3.1.1.5
   H2O + 1-Acyl-sn-glycero-3-phosphoethanolamine tetradecanoyl <=> H+ + Glycerophosphoethanolamine + Myristic acid  (cytosol)
   Genes: BCAV_RS02355 and BCAV_RS03470

33. Lysophospholipase L1 (2-acylglycerophosphoethanolamine, n-C12:0) (periplasm), EC 3.1.1.5
   H2O + 1-Acyl-sn-glycero-3-phosphoethanolamine dodecanoyl <=> H+ + Glycerophosphoethanolamine + ddca  (cytosol)
   Genes: BCAV_RS02355 and BCAV_RS03470

34. Lysophospholipase L1 (2-acylglycerophosphoethanolamine, n-C16:0) (periplasm), EC 3.1.1.5
   H2O + 1-Acyl-sn-glycero-3-phosphoethanolamine hexadecanoyl <=> H+ + Palmitate + Glycerophosphoethanolamine  (cytosol)
   Genes: BCAV_RS02355 and BCAV_RS03470

35. Lysophospholipase L1 (2-acylglycerophosphoglycerol, n-C16:0) (periplasm), EC 3.1.1.5
   H2O + 1-Acyl-sn-glycero-3-phosphoglycerol hexadecanoyl <=> H+ + Palmitate + Glycerophosphoglycerol  (cytosol)
   Genes: BCAV_RS02355 and BCAV_RS03470

36. Lysophospholipase L2 (2-acylglycerophosphoglycerol, n-C16:0), EC 3.1.1.5
   H2O + 2-Acyl-sn-glycero-3-phosphoglycerol hexadecanoyl <=> H+ + Palmitate + Glycerophosphoglycerol  (cytosol)
   Genes: BCAV_RS02355 and BCAV_RS03470

37. Glycerophosphodiester phosphodiesterase (Glycerophosphoglycerol), EC 3.1.4.46
   H2O + Glycerophosphoglycerol => H+ + Glycerol-3-phosphate + Glycerol  (cytosol)
   Genes: BCAV_RS14325 and BCAV_RS04490 and BCAV_RS13365 and BCAV_RS07595 and BCAV_RS06130 and BCAV_RS13845 and BCAV_RS20375 and BCAV_RS08230 and BCAV_RS03440

38. Lysophospholipase L1 (2-acylglycerophosphoglycerol, n-C16:1) (periplasm), EC 3.1.1.5
   H2O + 1-Acyl-sn-glycero-3-phosphoglycerol hexadec-9-enoyl <=> H+ + Glycerophosphoglycerol + hexadecenoate  (cytosol)
   Genes: BCAV_RS02355 and BCAV_RS03470

39. Lysophospholipase L2 (2-acylglycerophosphoglycerol, n-C12:0), EC 3.1.1.5
   H2O + 2-Acyl-sn-glycero-3-phosphoglycerol dodecanoyl <=> H+ + ddca + Glycerophosphoglycerol  (cytosol)
   Genes: BCAV_RS02355 and BCAV_RS03470

40. Lysophospholipase L1 (2-acylglycerophosphoglycerol, n-C12:0) (periplasm), EC 3.1.1.5
   H2O + 1-Acyl-sn-glycero-3-phosphoglycerol dodecanoyl <=> H+ + ddca + Glycerophosphoglycerol  (cytosol)
   Genes: BCAV_RS02355 and BCAV_RS03470

41. Lysophospholipase L1 (2-acylglycerophosphoglycerol, n-C18:0) (periplasm), EC 3.1.1.5
   H2O + 1-Acyl-sn-glycero-3-phosphoglycerol octadecanoyl <=> H+ + ocdca + Glycerophosphoglycerol  (cytosol)
   Genes: BCAV_RS02355 and BCAV_RS03470

42. Lysophospholipase L2 (2-acylglycerophosphoglycerol, n-C18:0), EC 3.1.1.5
   H2O + 2-Acyl-sn-glycero-3-phosphoglycerol octadecanoyl <=> H+ + ocdca + Glycerophosphoglycerol  (cytosol)
   Genes: BCAV_RS02355 and BCAV_RS03470

43. Phospholipase A2 (phosphatidylethanolamine, n-C18:0) (periplasm), EC 3.1.1.4
   3 H+ + ocdca + L-2-Lysophosphatidylethanolamine => H2O + phosphatidylethanolamine dioctadecanoyl  (cytosol)

44. Lysophospholipase L1 (2-acylglycerophosphoglycerol, n-C14:1) (periplasm), EC 3.1.1.5
   H2O + 1-Acyl-sn-glycero-3-phosphoglycerol tetradec-7-enoyl <=> H+ + Glycerophosphoglycerol + tetradecenoate  (cytosol)
   Genes: BCAV_RS02355 and BCAV_RS03470

45. Lysophospholipase L2 (2-acylglycerophosphoglycerol, n-C14:0), EC 3.1.1.5
   H2O + 2-Acyl-sn-glycero-3-phosphoglycerol tetradecanoyl <=> H+ + Glycerophosphoglycerol + Myristic acid  (cytosol)
   Genes: BCAV_RS02355 and BCAV_RS03470

46. Lysophospholipase L2 (2-acylglycerophosphoglycerol, n-C18:1), EC 3.1.1.5
   H2O + 2-Acyl-sn-glycero-3-phosphoglycerol octadec-11-enoyl <=> H+ + Glycerophosphoglycerol + octadecenoate  (cytosol)
   Genes: BCAV_RS02355 and BCAV_RS03470

47. Lysophospholipase L1 (2-acylglycerophosphoglycerol, n-C14:0) (periplasm), EC 3.1.1.5
   H2O + 1-Acyl-sn-glycero-3-phosphoglycerol tetradecanoyl <=> H+ + Glycerophosphoglycerol + Myristic acid  (cytosol)
   Genes: BCAV_RS02355 and BCAV_RS03470

48. Lysophospholipase L1 (2-acylglycerophosphoglycerol, n-C18:1) (periplasm), EC 3.1.1.5
   H2O + 1-Acyl-sn-glycero-3-phosphoglycerol octadec-11-enoyl <=> H+ + Glycerophosphoglycerol + octadecenoate  (cytosol)
   Genes: BCAV_RS02355 and BCAV_RS03470

49. Lysophospholipase L2 (2-acylglycerophosphoglycerol, n-C16:1), EC 3.1.1.5
   H2O + 2-Acyl-sn-glycero-3-phosphoglycerol hexadec-9-enoyl <=> H+ + Glycerophosphoglycerol + hexadecenoate  (cytosol)
   Genes: BCAV_RS02355 and BCAV_RS03470

50. Lysophospholipase L2 (2-acylglycerophosphoethanolamine, n-C16:1), EC 3.1.1.5
   H2O + 2-Acyl-sn-glycero-3-phosphoethanolamine hexadec-9-enoyl <=> H+ + Glycerophosphoethanolamine + hexadecenoate  (cytosol)
   Genes: BCAV_RS02355 and BCAV_RS03470

51. Lysophospholipase L1 (2-acylglycerophosphoethanolamine, n-C14:1) (periplasm), EC 3.1.1.5
   H2O + 1-Acyl-sn-glycero-3-phosphoethanolamine tetradec-7-enoyl <=> H+ + Glycerophosphoethanolamine + tetradecenoate  (cytosol)
   Genes: BCAV_RS02355 and BCAV_RS03470

52. 1-tetradecanoyl-sn-glycerol 3-phosphate O-acyltransferase (n-C14:0), EC 2.3.1.51
   H+ + Myristoyl-ACP + 1-tetradecanoyl-sn-glycerol 3-phosphate => ACP + 1,2-ditetradecanoyl-sn-glycerol 3-phosphate  (cytosol)
   Genes: BCAV_RS09595 and BCAV_RS10825 and BCAV_RS08000

53. CDP-diacylglycerol synthetase (n-C14:0), EC 2.7.7.41
   CTP + 1,2-ditetradecanoyl-sn-glycerol 3-phosphate <=> PPi + H+ + CDP-1,2-ditetradecanoylglycerol  (cytosol)
   Genes: BCAV_RS12600

54. 1-tetradecanoyl-sn-glycerol 3-phosphate O-acyltransferase (n-C12:0), EC 2.3.1.51
   H+ + Dodecanoyl-ACP + 1-dodecanoyl-sn-glycerol 3-phosphate => ACP + 1,2-didodecanoyl-sn-glycerol 3-phosphate  (cytosol)
   Genes: BCAV_RS09595 and BCAV_RS10825 and BCAV_RS08000

55. CDP-diacylglycerol synthetase (n-C12:0), EC 2.7.7.41
   CTP + 1,2-didodecanoyl-sn-glycerol 3-phosphate <=> PPi + H+ + CDP-1,2-didodecanoylglycerol  (cytosol)
   Genes: BCAV_RS12600

56. sn-Glycero-3-phosphocholine glycerophosphohydrolase, EC 3.1.4.2, 3.1.4.46
   H2O + Glycerophosphocholine => H+ + Glycerol-3-phosphate + Choline  (cytosol)
   Genes: BCAV_RS14325 and BCAV_RS04490 and BCAV_RS13365 and BCAV_RS07595 and BCAV_RS06130 and BCAV_RS13845 and BCAV_RS20375 and BCAV_RS08230 and BCAV_RS03440

57. 1-hexadecanoyl-sn-glycerol 3-phosphate O-acyltransferase (n-C16:0), EC 2.3.1.51
   H+ + Palmitoyl-ACP + 1-hexadecanoyl-sn-glycerol 3-phosphate => ACP + 1,2-dihexadecanoyl-sn-glycerol 3-phosphate  (cytosol)
   Genes: BCAV_RS09595 and BCAV_RS10825 and BCAV_RS08000

58. CDP-diacylglycerol synthetase (n-C16:0), EC 2.7.7.41
   CTP + 1,2-dihexadecanoyl-sn-glycerol 3-phosphate <=> PPi + H+ + CDP-1,2-dihexadecanoylglycerol  (cytosol)
   Genes: BCAV_RS12600

59. Lysophospholipase L1 (2-acylglycerophosphotidate, n-C14:1) (periplasm), EC 3.1.1.5
   H2O + 1-tetradec-7-enoyl-sn-glycerol 3-phosphate => 2 H+ + Glycerol-3-phosphate + tetradecenoate  (cytosol)
   Genes: BCAV_RS02355 and BCAV_RS03470

60. 1-tetradec-7-enoyl-sn-glycerol 3-phosphate O-acyltransferase (n-C14:1), EC 2.3.1.51
   H+ + Tetradecenoyl-ACP + 1-tetradec-7-enoyl-sn-glycerol 3-phosphate => ACP + 1,2-ditetradec-7-enoyl-sn-glycerol 3-phosphate  (cytosol)
   Genes: BCAV_RS09595 and BCAV_RS10825 and BCAV_RS08000

61. CDP-diacylglycerol synthetase (n-C14:1), EC 2.7.7.41
   CTP + 1,2-ditetradec-7-enoyl-sn-glycerol 3-phosphate <=> PPi + H+ + CDP-1,2-ditetradec-7-enoylglycerol  (cytosol)
   Genes: BCAV_RS12600

62. Lysophospholipase L2 (2-acylglycerophosphoglycerol, n-C14:1), EC 3.1.1.5
   H2O + 2-Acyl-sn-glycero-3-phosphoglycerol tetradec-7-enoyl => H+ + Glycerophosphoglycerol + tetradecenoate  (cytosol)
   Genes: BCAV_RS02355 and BCAV_RS03470

63. 1-octadec-7-enoyl-sn-glycerol 3-phosphate O-acyltransferase (n-C18:1), EC 2.3.1.51
   H+ + Octadecenoyl-ACP + 1-octadec-11-enoyl-sn-glycerol 3-phosphate => ACP + 1,2-dioctadec-11-enoyl-sn-glycerol 3-phosphate  (cytosol)
   Genes: BCAV_RS09595 and BCAV_RS10825 and BCAV_RS08000

64. CDP-diacylglycerol synthetase (n-C18:1), EC 2.7.7.41
   CTP + 1,2-dioctadec-11-enoyl-sn-glycerol 3-phosphate <=> PPi + H+ + CDP-1,2-dioctadec-11-enoylglycerol  (cytosol)
   Genes: BCAV_RS12600

65. Lysophospholipase L2 (2-acylglycerophosphoethanolamine, n-C14:1), EC 3.1.1.5
   H2O + 2-Acyl-sn-glycero-3-phosphoethanolamine tetradec-7-enoyl => H+ + Glycerophosphoethanolamine + tetradecenoate  (cytosol)
   Genes: BCAV_RS02355 and BCAV_RS03470

66. 1-octadecanoyl-sn-glycerol 3-phosphate O-acyltransferase (n-C18:0), EC 2.3.1.51
   2 H+ + Octadecanoyl-ACP + 1-octadecanoyl-sn-glycerol 3-phosphate => ACP + 1,2-dioctadecanoyl-sn-glycerol 3-phosphate  (cytosol)
   Genes: BCAV_RS09595 and BCAV_RS10825 and BCAV_RS08000

67. CDP-diacylglycerol synthetase (n-C18:0), EC 2.7.7.41
   CTP + 1,2-dioctadecanoyl-sn-glycerol 3-phosphate <=> PPi + H+ + CDP-1,2-dioctadecanoylglycerol  (cytosol)
   Genes: BCAV_RS12600

68. Phosphatidylserine syntase (n-C18:0), EC 2.7.8.8
   L-Serine + CDP-1,2-dioctadecanoylglycerol => CMP + 2 H+ + phosphatidylserine dioctadecanoyl  (cytosol)

69. Phosphatidylserine decarboxylase (n-C18:0), EC 4.1.1.65
   2 H+ + phosphatidylserine dioctadecanoyl => CO2 + phosphatidylethanolamine dioctadecanoyl  (cytosol)

70. 1-hexadec-7-enoyl-sn-glycerol 3-phosphate O-acyltransferase (n-C16:1), EC 2.3.1.51
   H+ + Hexadecenoyl-ACP + 1-hexadec-9-enoyl-sn-glycerol 3-phosphate => ACP + 1,2-dihexadec-9-enoyl-sn-glycerol 3-phosphate  (cytosol)
   Genes: BCAV_RS09595 and BCAV_RS10825 and BCAV_RS08000

71. CDP-diacylglycerol synthetase (n-C16:1), EC 2.7.7.41
   CTP + 1,2-dihexadec-9-enoyl-sn-glycerol 3-phosphate <=> PPi + H+ + CDP-1,2-dihexadec-9-enoylglycerol  (cytosol)
   Genes: BCAV_RS12600

72. Lysophospholipase L1 (2-acylglycerophosphoethanolamine, n-C18:0) (periplasm), EC 3.1.1.5
   H2O + H+ + L-2-Lysophosphatidylethanolamine => Glycerophosphoethanolamine + ocdca  (cytosol)
   Genes: BCAV_RS02355 and BCAV_RS03470

73. Lysophospholipase L2 (2-acylglycerophosphotidate, n-C14:1), EC 3.1.1.5
   H2O + 2-tetradec-7-enoyl-sn-glycerol 3-phosphate => 2 H+ + Glycerol-3-phosphate + tetradecenoate  (cytosol)
   Genes: BCAV_RS02355 and BCAV_RS03470